One subsystem of Model Exported from COBRA Toolbox (emilpaulitz/PCM), a genome-scale metabolic model of an organism or community that the file does not name: 10 reactions and 3 genes.

1. 4-(2-carboxyphenyl)-4-oxobutanoyl-CoA dehydratase (cyclizing), EC 4.1.3.36
   2-Succinylbenzoyl-CoA + 0.447034 prot_standard => H2O, water + 1,4-Dihydroxy-2-naphthoyl-CoA  (chloroplast)
   Note: Evidence and GPR from Uniprot or BRENDA

2. 1,4-dihydroxy-2-naphthoyl-CoA hydrolase, EC 3.1.2.28
   H2O, water + 1,4-Dihydroxy-2-naphthoyl-CoA + 0.447034 prot_standard => 4 H+, proton + 1,4-Dihydroxy-2-naphthoate + CoA  (chloroplast)

3. chorismate hydroxymutase, EC 5.4.4.2
   2 H+, proton + Chorismate + 2.85024 prot_Q9M9V6 => Isochorismate  (chloroplast)
   Genes: At1g18870

4. chorismate hydroxymutase (reversible), EC 5.4.4.2
   Isochorismate + 9.62747 prot_Q9M9V6 => 2 H+, proton + Chorismate  (chloroplast)
   Genes: At1g18870

5. chorismate hydroxymutase, EC 5.4.4.2
   2 H+, proton + Chorismate + 2.85887 prot_Q9S7H8 => Isochorismate  (chloroplast)
   Genes: At1g74710

6. chorismate hydroxymutase (reversible), EC 5.4.4.2
   Isochorismate + 9.65664 prot_Q9S7H8 => 2 H+, proton + Chorismate  (chloroplast)
   Genes: At1g74710

7. 1,4-dihydroxy-2-naphthoyl-CoA hydrolase (reversible), EC 3.1.2.28
   4 H+, proton + 1,4-Dihydroxy-2-naphthoate + CoA + 0.447034 prot_standard => H2O, water + 1,4-Dihydroxy-2-naphthoyl-CoA  (chloroplast)

8. 2-succinyl-5-enolpyruvyl-6-hydroxy-3-cyclohexene-1-carboxylate synthase, EC 2.2.1.9
   alpha-Ketoglutarate, 2-Oxoglutarate + 2 H+, proton + Isochorismate + 1056.57 prot_Q15KI9 => 2-Succinyl-5-enolpyruvyl-6-hydroxy-3-cyclohexene-1-carboxylate + CO2, carbon dioxide  (chloroplast)
   Genes: At1g68890/At1g68900
   Note: Imported from aragem model, gpr from Uniprot

9. 2-succinyl-6-hydroxy-2,4-cyclohexadiene-1-carboxylate synthase, EC 4.2.99.20
   2-Succinyl-5-enolpyruvyl-6-hydroxy-3-cyclohexene-1-carboxylate + 0.316337 prot_Q15KI9 => Pyruvate + H+, proton + (1R,6R)-6-Hydroxy-2-succinylcyclohexa-2,4-diene-1-carboxylate  (chloroplast)
   Genes: At1g68890/At1g68900
   Note: Imported from aragem model, gpr from Uniprot

10. (1R,6R)-6-hydroxy-2-succinylcyclohexa-2,4-diene-1-carboxylate hydrolyase (2-succinylbenzoate-forming), EC 4.2.1.113
   (1R,6R)-6-Hydroxy-2-succinylcyclohexa-2,4-diene-1-carboxylate + 0.433019 prot_Q15KI9 => H2O, water + 2-Succinylbenzoate  (chloroplast)
   Genes: At1g68890/At1g68900
   Note: Imported from aragem model, gpr from Uniprot

Subsystem: MetaCyc:1,4-dihydroxy-2-naphthoate biosynthesis II (plants)